Fructose and mannose metabolism in Ligilactobacillus ruminis ATCC 25644
Subsystem of Lactobacillus ruminis ATCC 25644 (Tjmoutinho/Lactobacillus), a genome-scale metabolic model of Ligilactobacillus ruminis ATCC 25644. It holds 8 reactions and 8 genes.
The model file names no subsystems; reactions are grouped by the subsystem or pathway that their identifiers have in BiGG, VMH, KEGG or MetaCyc, so a group may be only a fragment of its pathway.

- Allulose 6-phosphate <-> H+ + D-fructose-6-phosphate in the cytosol. D-allulose-6-phosphate 3-epimerase (EC 5.1.3.-), encoded by 525362_._12_._peg_._1162.
- ATP + L-Fucose <-> ADP + H+ + L-Fucose 1-phosphate in the cytosol. ATP:6-deoxy-L-galactose 1-phosphotransferase (EC 2.7.1.52), encoded by 525362_._12_._peg_._1141.
- ATP + D-Fructose <-> ADP + H+ + D-fructose-1-phosphate in the cytosol. ATP:D-fructose 1-phosphotransferase (EC 2.7.1.3), encoded by 525362_._12_._peg_._1476.
- ATP + D-fructose-1-phosphate <-> ADP + H+ + D-fructose-1,6-bisphosphate in the cytosol. ATP:D-fructose-1-phosphate 6-phosphotransferase (EC 2.7.1.56), encoded by 525362_._12_._peg_._1141 or 525362_._12_._peg_._948.
- D-fructose-1-phosphate <-> Glycerone-phosphate + D-Glyceraldehyde in the cytosol. D-Fructose 1-phosphate D-glyceraldehyde-3-phosphate-lyase (EC 4.1.2.13), encoded by 525362_._12_._peg_._1794.
- L-Rhamnulose 1-phosphate <-> Glycerone-phosphate + L-Lactaldehyde in the cytosol. L-Rhamnulose-1-phosphate lactaldehyde-lyase (EC 4.1.2.19), encoded by 525362_._12_._peg_._1527.
- ATP + D-Glyceraldehyde <-> ADP + H+ + Glyceraldehyde3-phosphate in the cytosol. ATP:D-glyceraldehyde 3-phosphotransferase (EC 2.7.1.28), encoded by 525362_._12_._peg_._2131.
- D-mannose-6-phosphate <-> D-Mannose1-phosphate in the cytosol. D-Mannose 6-phosphate 1,6-phosphomutase (EC 5.4.2.8), encoded by 525362_._12_._peg_._1894.

Genes: 525362_._12_._peg_._2131, 525362_._12_._peg_._1141, 525362_._12_._peg_._948, 525362_._12_._peg_._1162, 525362_._12_._peg_._1476, 525362_._12_._peg_._1794, 525362_._12_._peg_._1527, 525362_._12_._peg_._1894